Heme synthesis in Helicobacter pylori Hp P 13
Subsystem of AGORA2 Helicobacter pylori Hp P 13, a genome-scale metabolic model of Helicobacter pylori Hp P 13, version 2.01. It holds 8 reactions and 8 genes.
Reactions are grouped by the subsystem they have in other AGORA2 strains.

reaction | equation | compartment | EC | gene rule | PMID
FCLTc: Ferrochelatase, Cytosol | Fe2+ + Protoporphyrin → 2 proton + Protoheme | cytoplasm | - | DV49_RS05950 | -
G1SAT: glutamate-1-semialdehyde aminotransferase | L-Glutamate 1-semialdehyde ⇌ 5-Amino-4-oxopentanoate | cytoplasm | 5.4.3.8 | DV49_RS04985 | -
PPBNGS: Porphobilinogen Synthase | 2 5-Amino-4-oxopentanoate → 2 Water + proton + Porphobilinogen | cytoplasm | 4.2.1.24 | DV49_RS04250 | -
HMBS: Hydroxymethylbilane Synthase | Water + 4 Porphobilinogen → Hydroxymethylbilane + 4 Ammonium | cytoplasm | 2.5.1.61, 4.3.1.8 | DV49_RS04635 | -
UPP3S: Uroporphyrinogen-Iii Synthase | Hydroxymethylbilane → Water + Uroporphyrinogen III | cytoplasm | 4.2.1.75 | WP_001207064.1 or DV49_RS09585 | -
UPPDC1: Uroporphyrinogen Decarboxylase (Uroporphyrinogen Iii) | 4 proton + Uroporphyrinogen III → 4 Carbon dioxide + Coproporphyrinogen III | cytoplasm | 4.1.1.37 | DV49_RS06915 | -
CPPPGO: Coproporphyrinogen Oxidase (O2 Required) | Coproporphyrinogen III + 2 proton + O2 → 2 Carbon dioxide + 2 Water + Protoporphyrinogen IX | cytoplasm | 1.3.3.3 | DV49_RS09595 | -
UPPDC2b: uroporphyrinogen decarboxylase (uroporphyrinogen I) | UroporphyrinogenI + 4 proton → 4 Carbon dioxide + Coproporphyrinogen I | cytoplasm | 4.1.1.37 | DV49_RS06915 | -

Genes: DV49_RS09595, DV49_RS05950, DV49_RS04985, DV49_RS04635, DV49_RS04250, WP_001207064.1, DV49_RS09585, DV49_RS06915